Lactobacillus plantarum subsp. plantarum P-8 (Tjmoutinho/Lactobacillus): Streptomycin biosynthesis
Organism: Lactiplantibacillus plantarum subsp. plantarum
3 reactions and 4 genes.
The model file names no subsystems; reactions are grouped by the subsystem or pathway that their identifiers have in BiGG, VMH, KEGG or MetaCyc, so a group may be only a fragment of its pathway.

1. 1D-myo-Inositol 3-phosphate phosphohydrolase (rxn00883_c), EC 3.1.3.25
   H2O + Inositol 3-phosphate => Phosphate + L-Inositol  (cytosol)
   Genes: 767468__SBML_DOT0SBML_DOT__peg_._1752

2. ATP:streptomycin 6-phosphotransferase (rxn01593_c), EC 2.7.1.72
   ATP + Streptomycin <=> ADP + Streptomycin 6-phosphate  (cytosol)
   Genes: 767468__SBML_DOT0SBML_DOT__peg_._1012 or 767468__SBML_DOT0SBML_DOT__peg_._793

3. ATP:D-glucose 6-phosphotransferase (rxn00216_c), EC 2.7.1.1, 2.7.1.2
   ATP + D-Glucose <=> ADP + H+ + D-glucose-6-phosphate  (cytosol)
   Genes: 767468__SBML_DOT0SBML_DOT__peg_._1192